# Pentose and glucuronate interconversions - Aquimarina sp. ERC-38
KEGG pathway aqe00040
Organism: Aquimarina sp. ERC-38 (Prokaryotes > Bacteria > Bacteroidota > Aquimarina)
Genes are placed on KEGG's reference pathway by orthology. The organism may not use every step.
Class: Metabolism > Carbohydrate metabolism

Reactions
UDP-glucose <=> UDP-glucuronate. UDP-glucose + H2O + 2 NAD+ <=> UDP-glucuronate + 2 NADH + 2 H+ (R00286, EC 1.1.1.22). Catalysed by UDPglucose 6-dehydrogenase: NBT05_05295.
D-Xylulose <=> D-Xylulose 5-phosphate. ATP + D-Xylulose <=> ADP + D-Xylulose 5-phosphate (R01639, EC 2.7.1.17). Catalysed by xylulokinase: NBT05_13885.
D-Tagaturonate => D-Altronate. D-Altronate + NAD+ <=> D-Tagaturonate + NADH + H+ (R02555, EC 1.1.1.58). Catalysed by tagaturonate reductase: NBT05_07495.
D-Altronate => 2-Dehydro-3-deoxy-D-gluconate. D-Altronate <=> 2-Dehydro-3-deoxy-D-gluconate + H2O (R01540, EC 4.2.1.7). Catalysed by altronate hydrolase: NBT05_07490.
D-Xylose <=> D-Xylulose (R01432, EC 5.3.1.5). Catalysed by xylose isomerase: xylA (NBT05_13890).
2-Dehydro-3-deoxy-D-gluconate <=> (4S)-4,6-Dihydroxy-2,5-dioxohexanoate. 2-Dehydro-3-deoxy-D-gluconate + NAD+ <=> (4S)-4,6-Dihydroxy-2,5-dioxohexanoate + NADH + H+ (R01542, EC 1.1.1.127). Catalysed by 2-dehydro-3-deoxy-D-gluconate 5-dehydrogenase: NBT05_09115.
D-Ribulose 5-phosphate <=> D-Xylulose 5-phosphate (R01529, EC 5.1.3.1). Catalysed by ribulose-phosphate 3-epimerase: rpe (NBT05_08670).
